One subsystem of SRR9275431.asm1 (Gibbons-Lab/2021_microbiome_course_data), a genome-scale metabolic model of an organism or community that the file does not name: 44 reactions and 33 genes.
The model file names no subsystems; reactions are grouped by the subsystem or pathway that their identifiers have in BiGG, VMH, KEGG or MetaCyc, so a group may be only a fragment of its pathway.

reaction | equation | compartment | EC | gene rule | PMID
3-hydroxyacyl-[acyl-carrier-protein] dehydratase (n-C8:0) | (R)-3-Hydroxyoctanoyl-[acyl-carrier protein] → H2O + Trans-Oct-2-enoyl-[acyl-carrier protein] | cytosol | 2.3.1.-, 2.3.1.85, 2.3.1.86, 4.2.1.58, 4.2.1.59, 4.2.1.61 | k141_2_5 | -
Enoyl-[acyl-carrier-protein] reductase (NADH) (n-C8:0) | H+ + NADH + Trans-Oct-2-enoyl-[acyl-carrier protein] → NAD+ + Octanoyl-ACP (n-C8:0ACP) | cytosol | 2.3.1.- | k141_23_15 | -
Fatty-acyl-ACP hydrolase | H2O + Octanoyl-ACP (n-C8:0ACP) → Acyl carrier protein + H+ + Octanoate (n-C8:0) | cytosol | 3.1.2.21 | - | -
Acyl-[acyl-carrier-protein] synthetase  (n-C14:1) | Acyl carrier protein + ATP + Tetradecenoate (n-C14:1) → AMP + Diphosphate + Cis-tetradec-7-enoyl-[acyl-carrier protein] (n-C14:1) | cytosol | 6.2.1.20 | k141_129_202 or k141_17_274 or (k141_141_17 and k141_17_274) | -
Acyl-[acyl-carrier-protein] synthetase  (n-C16:1) | Acyl carrier protein + ATP + Hexadecenoate (n-C16:1) → AMP + Cis-hexadec-9-enoyl-[acyl-carrier protein] (n-C16:1) + Diphosphate | cytosol | - | k141_129_202 or k141_17_274 or (k141_141_17 and k141_17_274) | -
Acyl-[acyl-carrier-protein] synthetase  (n-C12:0) | Acyl carrier protein + ATP + Dodecanoate (n-C12:0) → AMP + Dodecanoyl-ACP (n-C12:0ACP) + Diphosphate | cytosol | 6.2.1. | k141_129_202 or k141_17_274 or (k141_141_17 and k141_17_274) | -
Acyl-[acyl-carrier-protein] synthetase  (n-C8:0) | Acyl carrier protein + ATP + Octanoate (n-C8:0) → AMP + Octanoyl-ACP (n-C8:0ACP) + Diphosphate | cytosol | 6.2.1. | k141_129_202 or k141_17_274 or (k141_141_17 and k141_17_274) | -
D-alanine-D-alanine ligase (reversible) | 2 D-Alanine + ATP ⇌ ADP + D-Alanyl-D-alanine + H+ + Phosphate | cytosol | 6.3.2.4 | k141_133_191 or k141_70_89 | -
UDP-N-acetylmuramoyl-L-alanyl-D-glutamyl-meso-2,6-diaminopimeloyl-D-alanyl-D-alanine synthetase | D-Alanyl-D-alanine + ATP + UDP-N-acetylmuramoyl-L-alanyl-D-gamma-glutamyl-meso-2,6-diaminopimelate → ADP + H+ + Phosphate + UDP-N-acetylmuramoyl-L-alanyl-D-glutamyl-meso-2,6-diaminopimeloyl-D-alanyl-D-alanine | cytosol | 6.3.2.10 | k141_63_17 | -
Phospho-N-acetylmuramoyl-pentapeptide-transferase (meso-2,6-diaminopimelate) | Undecaprenyl phosphate + UDP-N-acetylmuramoyl-L-alanyl-D-glutamyl-meso-2,6-diaminopimeloyl-D-alanyl-D-alanine → Undecaprenyl-diphospho-N-acetylmuramoyl-L-alanyl-D-glutamyl-meso-2,6-diaminopimeloyl-D-alanyl-D-alanine + UMP | cytosol | 2.7.8.13 | k141_17_189 | -
UDP-N-acetylglucosamine-N-acetylmuramyl-(pentapeptide)pyrophosphoryl-undecaprenol N-acetylglucosamine transferase | UDP-N-acetyl-D-glucosamine + Undecaprenyl-diphospho-N-acetylmuramoyl-L-alanyl-D-glutamyl-meso-2,6-diaminopimeloyl-D-alanyl-D-alanine → H+ + Undecaprenyl-diphospho-N-acetylmuramoyl-(N-acetylglucosamine)-L-ala-D-glu-meso-2,6-diaminopimeloyl-D-ala-D-ala + UDP | cytosol | 2.4.1.227 | k141_17_193 | -
Fatty-acid-CoA ligase (decanoate transport via vectoral Co-A coupling) | ATP [cytosol] + CoA [cytosol] + Decanoate (n-C10:0) [periplasm] + H+ [periplasm] → AMP [cytosol] + Decanoyl-CoA (n-C10:0CoA) [cytosol] + H+ [cytosol] + Diphosphate [cytosol] | several | - | k141_129_202 or k141_141_17 or k141_159_17 or k141_22_17 or k141_70_42 | -
Fatty-acid-CoA thioesterase (decanoate) | Decanoyl-CoA (n-C10:0CoA) + H2O → CoA + Decanoate (n-C10:0) + H+ | cytosol | 3.1.2.2 | - | -
Fatty-acid-CoA ligase (dodecanoate transport via vectoral Co-A coupling) | ATP [cytosol] + CoA [cytosol] + Dodecanoate (n-C12:0) [periplasm] + H+ [periplasm] → AMP [cytosol] + Dodecanoyl-CoA (n-C12:0CoA) [cytosol] + H+ [cytosol] + Diphosphate [cytosol] | several | - | k141_129_202 or k141_141_17 or k141_159_17 or k141_22_17 or k141_70_42 | -
Fatty-acid-CoA thioesterase (dodecanoate) | Dodecanoyl-CoA (n-C12:0CoA) + H2O → CoA + Dodecanoate (n-C12:0) + H+ | cytosol | 3.1.2.2 | - | -
Fatty-acid-CoA ligase (tetradecanoate transport via vectoral Co-A coupling) | ATP [cytosol] + CoA [cytosol] + H+ [periplasm] + Tetradecanoate (n-C14:0) [periplasm] → AMP [cytosol] + H+ [cytosol] + Diphosphate [cytosol] + Tetradecanoyl-CoA (n-C14:0CoA) [cytosol] | several | - | k141_129_202 or k141_141_17 or k141_159_17 or k141_22_17 or k141_70_42 | -
Fatty-acid-CoA thioesterase (tetradecanoate) | H2O + Tetradecanoyl-CoA (n-C14:0CoA) → CoA + H+ + Tetradecanoate (n-C14:0) | cytosol | 3.1.2.2 | - | -
Fatty-acid-CoA ligase (tetradecenoate transport via vectoral Co-A coupling) | ATP [cytosol] + CoA [cytosol] + H+ [periplasm] + Tetradecenoate (n-C14:1) [periplasm] → AMP [cytosol] + H+ [cytosol] + Diphosphate [cytosol] + Tetradecenoyl-CoA (n-C14:1CoA) [cytosol] | several | - | k141_129_202 or k141_141_17 or k141_159_17 or k141_22_17 or k141_70_42 | -
Fatty-acid-CoA thioesterase (tetradecenoate) | H2O + Tetradecenoyl-CoA (n-C14:1CoA) → CoA + H+ + Tetradecenoate (n-C14:1) | cytosol | - | - | -
Fatty-acid-CoA ligase (hexadecanoate transport via vectoral Co-A coupling) | ATP [cytosol] + CoA [cytosol] + H+ [periplasm] + Hexadecanoate (n-C16:0) [periplasm] → AMP [cytosol] + H+ [cytosol] + Palmitoyl-CoA (n-C16:0CoA) [cytosol] + Diphosphate [cytosol] | several | - | k141_129_202 or k141_141_17 or k141_159_17 or k141_22_17 or k141_70_42 | -
Fatty-acid-CoA thioesterase (hexadecanoate) | H2O + Palmitoyl-CoA (n-C16:0CoA) → CoA + H+ + Hexadecanoate (n-C16:0) | cytosol | 3.1.2.2, 3.1.2.22 | - | -
Fatty-acid-CoA ligase (hexadecenoate transport via vectoral Co-A coupling) | ATP [cytosol] + CoA [cytosol] + H+ [periplasm] + Hexadecenoate (n-C16:1) [periplasm] → AMP [cytosol] + H+ [cytosol] + Hexadecenoyl-CoA (n-C16:1CoA) [cytosol] + Diphosphate [cytosol] | several | - | k141_129_202 or k141_141_17 or k141_159_17 or k141_22_17 or k141_70_42 | -
Fatty-acid-CoA thioesterase (hexadecenoate) | H2O + Hexadecenoyl-CoA (n-C16:1CoA) → CoA + H+ + Hexadecenoate (n-C16:1) | cytosol | - | - | -
Fatty-acid-CoA ligase (octadecanoate transport via vectoral Co-A coupling) | ATP [cytosol] + CoA [cytosol] + H+ [periplasm] + Octadecanoate (n-C18:0) [periplasm] → AMP [cytosol] + H+ [cytosol] + Diphosphate [cytosol] + Stearoyl-CoA (n-C18:0CoA) [cytosol] | several | - | k141_129_202 or k141_141_17 or k141_159_17 or k141_22_17 or k141_70_42 | -
Fatty-acid-CoA ligase (octadecenoate transport via vectoral Co-A coupling) | ATP [cytosol] + CoA [cytosol] + H+ [periplasm] + Octadecenoate (n-C18:1) [periplasm] → AMP [cytosol] + H+ [cytosol] + Octadecenoyl-CoA (n-C18:1CoA) [cytosol] + Diphosphate [cytosol] | several | - | k141_129_202 or k141_141_17 or k141_159_17 or k141_22_17 or k141_70_42 | -
Fatty-acid-CoA thioesterase (octadecenoate) | H2O + Octadecenoyl-CoA (n-C18:1CoA) → CoA + H+ + Octadecenoate (n-C18:1) | cytosol | - | - | -
Fatty-acid-CoA ligase (hexanoate transport via vectoral Co-A coupling) | ATP [cytosol] + CoA [cytosol] + H+ [periplasm] + Hexanoate (n-C6:0) [periplasm] → AMP [cytosol] + H+ [cytosol] + Hexanoyl-CoA (n-C6:0CoA) [cytosol] + Diphosphate [cytosol] | several | - | k141_129_202 or k141_141_17 or k141_159_17 or k141_22_17 or k141_70_42 | -
Fatty-acid-CoA thioesterase (hexanoate) | H2O + Hexanoyl-CoA (n-C6:0CoA) → CoA + H+ + Hexanoate (n-C6:0) | cytosol | - | - | -
Fatty-acid-CoA ligase (octanoate transport via vectoral Co-A coupling) | ATP [cytosol] + CoA [cytosol] + H+ [periplasm] + Octanoate (n-C8:0) [periplasm] → AMP [cytosol] + H+ [cytosol] + Octanoyl-CoA (n-C8:0CoA) [cytosol] + Diphosphate [cytosol] | several | - | k141_129_202 or k141_141_17 or k141_159_17 or k141_22_17 or k141_70_42 | -
Glucosamine-1-phosphate N-acetyltransferase | Acetyl-CoA + D-Glucosamine 1-phosphate → N-Acetyl-D-glucosamine 1-phosphate + CoA + H+ | cytosol | 2.3.1.157, 2.3.1.4 | k141_112_13 or k141_116_86 or k141_133_179 or k141_76_1 | -
UDP-N-acetylglucosamine diphosphorylase | N-Acetyl-D-glucosamine 1-phosphate + H+ + UTP → Diphosphate + UDP-N-acetyl-D-glucosamine | cytosol | 2.7.7.23 | k141_112_13 or k141_116_86 or k141_133_179 or k141_76_1 | -
UDP-N-acetylglucosamine 1-carboxyvinyltransferase | Phosphoenolpyruvate + UDP-N-acetyl-D-glucosamine → Phosphate + UDP-N-acetyl-3-O-(1-carboxyvinyl)-D-glucosamine | cytosol | 2.5.1.7 | k141_94_19 | -
UDP-N-acetylenolpyruvoylglucosamine reductase | H+ + NADPH + UDP-N-acetyl-3-O-(1-carboxyvinyl)-D-glucosamine → NADP+ + UDP-N-acetylmuramate | cytosol | 1.3.1.98 | k141_133_68 | -
UDP-N-acetylmuramoyl-L-alanine synthetase | L-Alanine + ATP + UDP-N-acetylmuramate → ADP + H+ + Phosphate + UDP-N-acetylmuramoyl-L-alanine | cytosol | 6.3.2.8 | k141_17_191 or k141_17_194 | -
UDP-N-acetylmuramoyl-L-alanyl-D-glutamate synthetase | ATP + D-Glutamate + UDP-N-acetylmuramoyl-L-alanine → ADP + H+ + Phosphate + UDP-N-acetylmuramoyl-L-alanyl-D-glutamate | cytosol | 6.3.2.9 | k141_17_191 | -
UDP-N-acetylmuramoyl-L-alanyl-D-glutamyl-meso-2,6-diaminopimelate synthetase | Meso-2,6-Diaminoheptanedioate + ATP + UDP-N-acetylmuramoyl-L-alanyl-D-glutamate → ADP + H+ + Phosphate + UDP-N-acetylmuramoyl-L-alanyl-D-gamma-glutamyl-meso-2,6-diaminopimelate | cytosol | 6.3.2.13 | k141_17_188 | -
UTP-glucose-1-phosphate uridylyltransferase (irreversible) | D-Glucose 1-phosphate + H+ + UTP → Diphosphate + UDPglucose | cytosol | 2.7.7.64, 2.7.7.9 | k141_141_10 or k141_76_1 | -
Glutamine-fructose-6-phosphate transaminase | D-Fructose 6-phosphate + L-Glutamine → D-Glucosamine 6-phosphate + L-Glutamate | cytosol | 2.6.1.16 | k141_38_157 or k141_53_6 | -
Phosphoglucosamine mutase | D-Glucosamine 1-phosphate ⇌ D-Glucosamine 6-phosphate | cytosol | 5.4.2.10 | k141_122_11 or k141_23_8 | -
Glutamate racemase | D-Glutamate ⇌ L-Glutamate | cytosol | 5.1.1.3 | k141_70_80 | -
Mannose-1-phosphate guanylyltransferase (GDP) | GDP + H+ + D-Mannose 1-phosphate → GDP-D-mannose + Phosphate | cytosol | 2.7.7.22 | k141_141_10 or k141_22_16 or k141_53_2 | -
Myo-inositol 1-phosphatase | H2O + 1D-myo-Inositol 1-phosphate → Myo-Inositol + Phosphate | cytosol | 3.1.3.25 | k141_22_35 | -
Undecaprenyl-diphosphatase | H2O + Undecaprenyl diphosphate → H+ + Phosphate + Undecaprenyl phosphate | cytosol | - | k141_105_9 or k141_131_10 | -
Undecaprenyl-diphosphatase (periplasm) | H2O + Undecaprenyl diphosphate → H+ + Phosphate + Undecaprenyl phosphate | extracellular space | - | k141_105_9 | -

Genes: k141_2_5, k141_129_202, k141_17_274, k141_141_17, k141_133_191, k141_70_89, k141_23_15, k141_159_17, k141_22_17, k141_70_42, k141_112_13, k141_116_86, k141_133_179, k141_76_1, k141_141_10, k141_38_157, k141_53_6, k141_70_80, k141_22_16, k141_53_2, k141_22_35, k141_17_189, k141_122_11, k141_23_8, k141_17_188, k141_94_19, k141_17_193, k141_17_191, k141_17_194, k141_133_68, k141_105_9, k141_131_10, k141_63_17

Subsystem: Cell Envelope Biosynthesis